# Thermogenesis - Pteropus vampyrus (Indian flying fox)
KEGG pathway pgig04714
Organism: Pteropus vampyrus (Indian flying fox) (Eukaryotes > Animals > Mammals > Chiroptera)
The steps and any description are KEGG's general ones. This genome's genes are matched to them by orthology.
Class: Organismal Systems > Environmental adaptation

Thermogenesis is essential for warm-blooded animals, ensuring normal cellular and physiological function under conditions of environmental challenge. Thermogenesis in brown and beige adipose tissue is mainly controlled by norepinephrine, which is released from sympathetic nervous system in response to cold or dietary stimuli. The mitochondrial uncoupling protein 1 (UCP1) is responsible for the process whereby chemical energy is converted into heat in these adipocytes. Activation of these adipocytes leads to an increase in calorie consumption and is expected to improve overweight conditions, providing a potential strategy for treating obesity and its related metabolic disorders.

## Interactions and regulation (reference wiring, genes placed by orthology)
- Key: -> activation, -| inhibition, => induced expression, =| repressed expression, --- binding, -+- dissociation, ..> indirect effect, -/- lost interaction, ... state change.
- Triiodothyronine -| PRKAA1 group (PRKAA1, PRKAA2, PRKAB2, PRKAB1, PRKAG3, PRKAG2, PRKAG1) (indirect effect)
- PRKAA1 group -| L-Noradrenaline (indirect effect)
- L-Noradrenaline -> ADRB3
- ADRB3 -> 120603881 [GNAS]/120603882 [GNAS]
- 120603881 [GNAS]/120603882 [GNAS] -> ADCY1 group (ADCY1, ADCY2, ADCY3, ADCY4, ADCY5, ADCY6, ADCY7, ADCY8, ADCY9, ADCY10, 120596168 [ADCY10])
- ADCY1 group -> 3',5'-Cyclic AMP
- 3',5'-Cyclic AMP -> PRKACB/PRKACA
- PRKACB/PRKACA -> PLIN1; CREB1 group (CREB1, CREB3L4, CREB3L2, CREB3L1, CREB3, CREB3L3, CREB5); KDM3B/KDM3A; MAP3K5 (phosphorylation)
- MAP3K5 -> MAP2K3 (phosphorylation)
- MAP2K3 -> MAPK13 group (MAPK13, MAPK14, MAPK12, MAPK11) (phosphorylation)
- MAPK13 group -> PPARGC1A; ATF2 (phosphorylation)
- PPARGC1A => UCP1
- ATF2 => PPARGC1A; FGF21; ZNF516; UCP1
- ZNF516 --- KDM1A
- KDM3B/KDM3A --- SMARCA4 group (SMARCA4, SMARCA2, SMARCB1, SMARCC1, SMARCC2, SMARCD2, SMARCD3, SMARCD1, SMARCE1, ACTG1, ACTB, ACTL6A, ACTL6B, ARID1A, ARID1B, DPF1, DPF3); PPARG
- KDM3B/KDM3A => UCP1
- SMARCA4 group --- PPARG
- CREB1 group => ZNF516; UCP1
- Anandamide -> CNR1
- CNR1 -| ADCY1 group
- 2-Arachidonoylglycerol -> CNR1
- PRDM16 --- ZNF516; KDM1A
- Nicotine -| PRKAA1 group (indirect effect)
- Estradiol-17beta -| PRKAA1 group (indirect effect)
- GCG -| PRKAA1 group (indirect effect)
- BMP8A/BMP8B -| PRKAA1 group (indirect effect)
- Fatty acid -> UCP1
- FGF21 -> FGFR1
- FGFR1 -> FRS2
- FRS2 -> GRB2
- GRB2 -> SOS2/SOS1
- SOS2/SOS1 -> HRAS/KRAS/NRAS
- HRAS/KRAS/NRAS -> RPS6KA3 group (RPS6KA3, RPS6KA1, RPS6KA6, RPS6KA2) (indirect effect)
- RPS6KA3 group -| TSC1/TSC2 (phosphorylation)
- TSC1/TSC2 -| RHEB
- RHEB -> RPTOR; MTOR; MLST8
- MTOR --- MLST8
- MTOR -> RPS6KB2/RPS6KB1 (phosphorylation)
- RPS6KB2/RPS6KB1 -> RPS6 group (RPS6, 120595025 [RP-S6e], 120604299 [RP-S6e], 120615108 [RP-S6e]) (phosphorylation)
- RPS6 group => UCP1; FGF21
- RPTOR --- MTOR
- KLB --- FGFR1
- NPR1 -> 3',5'-Cyclic GMP
- 3',5'-Cyclic GMP -> PRKG1/PRKG2
- PRKG1/PRKG2 -> PLIN1; MAPK13 group (phosphorylation)
- AKT1S1 -| RPTOR; MTOR

## Genes
- KDM3B (120581350): lysine-specific demethylase 3B [K15601; EC 1.14.11.65]
- NDUFA2 (120581414): NADH dehydrogenase [ubiquinone] 1 alpha subcomplex subunit 2 [K03946]
- SMARCC1 (120582294): SWI/SNF complex subunit SMARCC1 [K11649]
- 120582316: ubiquinol-cytochrome c reductase core subunit 1 [K00414]
- SLC25A20 (120582324): mitochondrial carnitine/acylcarnitine carrier protein [K15109]
- NDUFAF3 (120582339): NADH dehydrogenase [ubiquinone] 1 alpha subcomplex assembly factor 3 [K09008]
- PPARGC1A (120582783): peroxisome proliferator-activated receptor gamma coactivator 1-alpha isoform X1 [K07202]
- PRKACB (120583269): cAMP-dependent protein kinase catalytic subunit beta isoform X1 [K04345; EC 2.7.11.11]
- NDUFS7 (120583687): NADH dehydrogenase [ubiquinone] iron-sulfur protein 7, mitochondrial isoform X1 [K03940; EC 7.1.1.2]
- ATP5F1D (120583693): ATP synthase subunit delta, mitochondrial isoform X1 [K02134]
- ZNF516 (120583944): zinc finger protein 516 isoform X1 [K22411]
- SDHC (120584198): succinate dehydrogenase cytochrome b560 subunit, mitochondrial isoform X1 [K00236]
- NDUFS2 (120584202): NADH dehydrogenase [ubiquinone] iron-sulfur protein 2, mitochondrial [K03935; EC 7.1.1.2]
- NDUFAB1 (120584540): acyl carrier protein, mitochondrial [K03955]
- 120584555: ubiquinol-cytochrome c reductase core subunit 2 [K00415]
- HRAS (120584662): GTPase HRas isoform X1 [K02833]
- PNPLA2 (120584680): patatin-like phospholipase domain-containing protein 2 [K16816; EC 3.1.1.3]
- CPT1A (120584729): LOW QUALITY PROTEIN: carnitine O-palmitoyltransferase 1, liver isoform [K08765; EC 2.3.1.21]
- NDUFS8 (120584743): NADH dehydrogenase [ubiquinone] iron-sulfur protein 8, mitochondrial isoform X1 [K03941; EC 7.1.1.2]
- NDUFV1 (120584746): NADH dehydrogenase [ubiquinone] flavoprotein 1, mitochondrial isoform X1 [K03942; EC 7.1.1.2]
- RPS6KB2 (120584753): ribosomal protein S6 kinase beta-2 isoform X1 [K04688; EC 2.7.11.1]
- ATP5PB (120585021): ATP synthase F(0) complex subunit B1, mitochondrial [K02127]
- NRAS (120585069): GTPase NRas isoform X1 [K07828]
- PRKAB2 (120585136): 5'-AMP-activated protein kinase subunit beta-2 [K07199]
- NPPB (120585722): natriuretic peptides B [K12335]
- NPPA (120585723): natriuretic peptides A [K12334]
- SDHB (120585752): succinate dehydrogenase [ubiquinone] iron-sulfur subunit, mitochondrial [K00235; EC 1.3.5.1]
- MTOR (120585826): serine/threonine-protein kinase mTOR [K07203; EC 2.7.11.1]
- PRDM16 (120585894): histone-lysine N-methyltransferase PRDM16 isoform X1 [K22410; EC 2.1.1.367]
- ATP5F1A (120586049): ATP synthase subunit alpha, mitochondrial [K02132]
- PRKAA1 (120586161): 5'-AMP-activated protein kinase catalytic subunit alpha-1 isoform X1 [K07198; EC 2.7.11.31]
- ADCY2 (120586284): adenylate cyclase type 2 isoform X1 [K08042; EC 4.6.1.1]
- NDUFS6 (120586301): NADH dehydrogenase [ubiquinone] iron-sulfur protein 6, mitochondrial [K03939]
- SDHA (120586318): succinate dehydrogenase [ubiquinone] flavoprotein subunit, mitochondrial isoform X1 [K00234; EC 1.3.5.1]
- 120586663: cytochrome c oxidase copper chaperone [K02260]
- NDUFB4 (120586679): NADH dehydrogenase [ubiquinone] 1 beta subcomplex subunit 4 [K03960]
- ADCY5 (120586714): adenylate cyclase type 5 [K08045; EC 4.6.1.1]
- MGLL (120586994): monoglyceride lipase isoform X1 [K01054; EC 3.1.1.23]
- NDUFAF1 (120587156): complex I intermediate-associated protein 30, mitochondrial [K18159]
- NDUFB3 (120587522): NADH dehydrogenase [ubiquinone] 1 beta subcomplex subunit 3 isoform X1 [K03959]
- NDUFS1 (120587568): LOW QUALITY PROTEIN: NADH-ubiquinone oxidoreductase 75 kDa subunit, mitochondrial [K03934; EC 7.1.1.2]
- CREB1 (120587583): cyclic AMP-responsive element-binding protein 1 isoform X1 [K05870]
- PRKAG3 (120587666): 5'-AMP-activated protein kinase subunit gamma-3 isoform X1 [K07200]
- KLB (120587986): beta-klotho [K22404]
- 120588028: cytochrome c oxidase subunit 7b [K02271]
- 120588189: cytochrome c oxidase assembly protein COX18, mitochondrial isoform X1 [K17797]
- PRKG2 (120588263): cGMP-dependent protein kinase 2 isoform X1 [K19477; EC 2.7.11.12]
- 120588365: cytochrome c oxidase subunit 7b [K02271]
- NDUFV2 (120588577): NADH dehydrogenase [ubiquinone] flavoprotein 2, mitochondrial [K03943; EC 7.1.1.2]
- ADCY8 (120588721): adenylate cyclase type 8 isoform X1 [K08048; EC 4.6.1.1]
- 120588814: ubiquinol-cytochrome c reductase cytochrome c1 subunit [K00413]
- ADCY1 (120589581): adenylate cyclase type 1 isoform X1 [K08041; EC 4.6.1.1]
- 120589786: protoheme IX farnesyltransferase, mitochondrial [K02257; EC 2.5.1.141]
- MAP2K3 (120589895): dual specificity mitogen-activated protein kinase kinase 3 isoform X1 [K04432; EC 2.7.12.2]
- 120590335: cytochrome c oxidase assembly factor 4 homolog, mitochondrial [K18177]
- NDUFC2 (120590396): NADH dehydrogenase [ubiquinone] 1 subunit C2 [K03968]
- ATP5MF (120590931): ATP synthase subunit f, mitochondrial [K02130]
- ACTL6B (120591602): actin-like protein 6B [K11652]
- 120591688: cytochrome c oxidase subunit 7b [K02271]
- 120591759: cytochrome c oxidase assembly factor 1 homolog isoform X1 [K18173]
- CREB3L4 (120592160): cyclic AMP-responsive element-binding protein 3-like protein 4 [K09048]
- NDUFA10 (120592183): NADH dehydrogenase [ubiquinone] 1 alpha subcomplex subunit 10, mitochondrial [K03954]
- NPR1 (120592268): atrial natriuretic peptide receptor 1 [K12323; EC 4.6.1.2]
- 120592433: cytochrome c oxidase subunit 6b [K02267]
- 120592495: cytochrome c oxidase subunit 7a [K02270]
- 120592599: cytochrome c oxidase assembly factor 6 homolog [K18179]
- BMP8A (120593258): bone morphogenetic protein 8A [K16622]
- NDUFS5 (120593298): NADH dehydrogenase [ubiquinone] iron-sulfur protein 5 [K03938]
- 120594291: cytochrome c oxidase assembly protein COX20, mitochondrial-like [K18184]
- RPS6KA3 (120594292): ribosomal protein S6 kinase alpha-3 isoform X1 [K04373; EC 2.7.11.1]
- KDM3A (120594601): lysine-specific demethylase 3A isoform X1 [K15601; EC 1.14.11.65]
- NDUFAF4 (120594839): NADH dehydrogenase [ubiquinone] 1 alpha subcomplex assembly factor 4 [K18161]
- CNR1 (120594916): cannabinoid receptor 1 [K04277]
- 120594945: cytochrome c oxidase subunit 7a [K02270]
- 120595025: small subunit ribosomal protein S6e [K02991]
- ADRB3 (120595429): beta-3 adrenergic receptor [K04143]
- 120595634: cytochrome c oxidase subunit 6c [K02268]
- FGFR1 (120595650): fibroblast growth factor receptor 1 isoform X1 [K04362; EC 2.7.10.1]
- NDUFB9 (120595681): NADH dehydrogenase [ubiquinone] 1 beta subcomplex subunit 9 isoform X1 [K03965]
- RPS6KA1 (120595986): ribosomal protein S6 kinase alpha-1 isoform X1 [K04373; EC 2.7.11.1]
- ARID1A (120596166): AT-rich interactive domain-containing protein 1A isoform X1 [K11653]
- 120596168: adenylate cyclase 10 [K11265; EC 4.6.1.1]
- KDM1A (120596321): lysine-specific histone demethylase 1A isoform X1 [K11450; EC 1.14.99.66]
- DPF1 (120596599): zinc finger protein neuro-d4 isoform X1 [K22198]
- ATP5MC3 (120596836): ATP synthase F(0) complex subunit C3, mitochondrial [K02128]
- GCG (120596948): pro-glucagon isoform X1 [K05259]
- ACTL6A (120597140): actin-like protein 6A isoform X1 [K11340]
- NDUFB5 (120597142): NADH dehydrogenase [ubiquinone] 1 beta subcomplex subunit 5, mitochondrial [K03961]
- ACSL3 (120597144): long-chain-fatty-acid--CoA ligase 3 isoform X1 [K01897; EC 6.2.1.3]
- ATF2 (120597156): cyclic AMP-dependent transcription factor ATF-2 isoform X1 [K04450]
- MAPK13 (120597571): mitogen-activated protein kinase 13 [K04441; EC 2.7.11.24]
- MAPK14 (120597692): mitogen-activated protein kinase 14 isoform X1 [K04441; EC 2.7.11.24]
- 120597795: cytochrome c oxidase subunit 5a [K02264]
- 120598319: cytochrome c oxidase subunit 6b [K02267]
- ATP5PO (120598636): ATP synthase subunit O, mitochondrial [K02137]
- NDUFV3 (120598742): NADH dehydrogenase [ubiquinone] flavoprotein 3, mitochondrial isoform X1 [K03944]
- NDUFA7 (120598765): NADH dehydrogenase [ubiquinone] 1 alpha subcomplex subunit 7 [K03951]
- ATP5PF (120598886): ATP synthase-coupling factor 6, mitochondrial [K02131]
- PLIN1 (120599418): perilipin-1 [K08768]
- ACTG1 (120599974): actin, cytoplasmic 2 [K05692]
- RPTOR (120600162): regulatory-associated protein of mTOR isoform X1 [K07204]
- NDUFAF8 (120600201): NADH dehydrogenase [ubiquinone] 1 alpha subcomplex assembly factor 8 [K24726]
- ATP5PD (120600221): ATP synthase subunit d, mitochondrial [K02138]
- GRB2 (120600272): growth factor receptor-bound protein 2 [K04364]
- SMARCD2 (120600284): SWI/SNF-related matrix-associated actin-dependent regulator of chromatin subfamily D member 2 [K11650]
- NDUFB2 (120601134): NADH dehydrogenase [ubiquinone] 1 beta subcomplex subunit 2, mitochondrial [K03958]
- CREB3L2 (120601151): LOW QUALITY PROTEIN: cyclic AMP-responsive element-binding protein 3-like protein 2 [K09048]
- NDUFA5 (120601258): NADH dehydrogenase [ubiquinone] 1 alpha subcomplex subunit 5 [K03949]
- RHEB (120601454): GTP-binding protein Rheb [K07208]
- PRKAG2 (120601493): 5'-AMP-activated protein kinase subunit gamma-2 isoform X1 [K07200]
- SMARCD3 (120601531): SWI/SNF-related matrix-associated actin-dependent regulator of chromatin subfamily D member 3 isoform X1 [K11650]
- 120601887: ubiquinol-cytochrome c reductase subunit 9 [K00419]
- ATP5MC2 (120602187): ATP synthase F(0) complex subunit C2, mitochondrial [K02128]
- NDUFA4 (120602254): cytochrome c oxidase subunit NDUFA4 [K03948]
- CREB5 (120602391): cyclic AMP-responsive element-binding protein 5 isoform X1 [K09047]
- TSC1 (120602738): hamartin isoform X1 [K07206]
- CPT1B (120602813): carnitine O-palmitoyltransferase 1, muscle isoform [K19523; EC 2.3.1.21]
- MAPK12 (120602825): mitogen-activated protein kinase 12 isoform X1 [K04441; EC 2.7.11.24]
- MAPK11 (120602826): mitogen-activated protein kinase 11 isoform X1 [K04441; EC 2.7.11.24]
- 120602938: NADH dehydrogenase (ubiquinone) 1 alpha subcomplex subunit 6 [K03950]
- 120602939: NADH dehydrogenase (ubiquinone) 1 alpha subcomplex subunit 6 [K03950]
- 120603514: cytochrome c oxidase subunit 4 [K02263]
- 120603881: neuroendocrine secretory protein 55-like [K04632]
- 120603882: guanine nucleotide-binding protein G(s) subunit alpha isoform X1 [K04632]
- 120604299: small subunit ribosomal protein S6e [K02991]
- SOS2 (120604448): son of sevenless homolog 2 [K03099]
- SMARCC2 (120604901): SWI/SNF complex subunit SMARCC2 isoform X1 [K11649]
- ATP5F1B (120604925): ATP synthase subunit beta, mitochondrial [K02133; EC 7.1.2.2]
- NDUFA4L2 (120604950): NADH dehydrogenase [ubiquinone] 1 alpha subcomplex subunit 4-like 2 [K03948]
- FRS2 (120605054): fibroblast growth factor receptor substrate 2 [K12461]
- 120605463: ubiquinol-cytochrome c reductase subunit 7 [K00417]
- NDUFAF6 (120605470): NADH dehydrogenase (ubiquinone) complex I, assembly factor 6 isoform X1 [K18163]
- NDUFB11 (120605511): NADH dehydrogenase [ubiquinone] 1 beta subcomplex subunit 11, mitochondrial [K11351]
- NDUFA8 (120605755): NADH dehydrogenase [ubiquinone] 1 alpha subcomplex subunit 8 [K03952]
- NDUFA13 (120606599): NADH dehydrogenase [ubiquinone] 1 alpha subcomplex subunit 13 [K11353]
- CREB3L1 (120606645): cyclic AMP-responsive element-binding protein 3-like protein 1 isoform X1 [K09048]
- PRKAB1 (120606777): 5'-AMP-activated protein kinase subunit beta-1 [K07199]
- 120606788: cytochrome c oxidase subunit 6a [K02266]
- SMARCB1 (120606861): SWI/SNF-related matrix-associated actin-dependent regulator of chromatin subfamily B member 1 isoform X1 [K11648]
- FGF21 (120606965): fibroblast growth factor 21 [K22429]
- NDUFA9 (120607301): NADH dehydrogenase [ubiquinone] 1 alpha subcomplex subunit 9, mitochondrial isoform X1 [K03953]
- NDUFS3 (120607415): NADH dehydrogenase [ubiquinone] iron-sulfur protein 3, mitochondrial [K03936; EC 7.1.1.2]
- NDUFS4 (120608171): NADH dehydrogenase [ubiquinone] iron-sulfur protein 4, mitochondrial isoform X1 [K03937]
- NDUFAF2 (120608208): NADH dehydrogenase [ubiquinone] 1 alpha subcomplex assembly factor 2 [K18160]
- RPS6 (120608272): 40S ribosomal protein S6 [K02991]
- RPS6KA6 (120608284): ribosomal protein S6 kinase alpha-6 [K04373; EC 2.7.11.1]
- ADCY4 (120608523): adenylate cyclase type 4 isoform X1 [K08044; EC 4.6.1.1]
- ATP5F1C (120609017): ATP synthase subunit gamma, mitochondrial [K02136]
- ACSL5 (120609088): long-chain-fatty-acid--CoA ligase 5 isoform X1 [K01897; EC 6.2.1.3]
- 120609136: F-type H+-transporting ATPase subunit f [K02130]
- NDUFB8 (120609201): NADH dehydrogenase [ubiquinone] 1 beta subcomplex subunit 8, mitochondrial [K03964]
- 120609216: LOW QUALITY PROTEIN: cytochrome c oxidase assembly protein COX15 homolog [K02259; EC 1.17.99.9]
- PRKG1 (120609370): cGMP-dependent protein kinase 1 isoform X1 [K07376; EC 2.7.11.12]
- 120609699: cytochrome c oxidase subunit 7a [K02270]
- 120610230: cytochrome c oxidase assembly factor 5 [K18178]
- 120610239: cytochrome c oxidase subunit 5b [K02265]
- 120610685: ubiquinol-cytochrome c reductase subunit 8 [K00418]
- SMARCA4 (120610841): transcription activator BRG1 isoform X1 [K11647; EC 5.6.2.-]
- 120611072: cytochrome c oxidase assembly factor 3 homolog, mitochondrial [K18175]
- SMARCE1 (120611161): SWI/SNF-related matrix-associated actin-dependent regulator of chromatin subfamily E member 1 isoform X1 [K11651]
- ATP5MC1 (120611266): ATP synthase F(0) complex subunit C1, mitochondrial [K02128]
- ARID1B (120611407): LOW QUALITY PROTEIN: AT-rich interactive domain-containing protein 1B [K11653]
- NDUFA12 (120611623): NADH dehydrogenase [ubiquinone] 1 alpha subcomplex subunit 12 [K11352]
- NDUFAF5 (120611894): arginine-hydroxylase NDUFAF5, mitochondrial isoform X1 [K18162; EC 2.1.1.-]
- CREB3 (120612863): cyclic AMP-responsive element-binding protein 3 isoform X1 [K09048]
- NDUFB6 (120612925): NADH dehydrogenase [ubiquinone] 1 beta subcomplex subunit 6 [K03962]
- NDUFC1 (120613219): NADH dehydrogenase [ubiquinone] 1 subunit C1, mitochondrial [K03967]
- UCP1 (120613229): mitochondrial brown fat uncoupling protein 1 [K08769]
- 120613848: NADH dehydrogenase (ubiquinone) flavoprotein 3 [K03944]
- BMP8B (120614037): bone morphogenetic protein 8B [K16622]
- 120614171: cytochrome c oxidase assembly protein COX16 homolog, mitochondrial isoform X1 [K18182]
- 120615108: small subunit ribosomal protein S6e [K02991]
- CREB3L3 (120615385): cyclic AMP-responsive element-binding protein 3-like protein 3 [K09048]
- NDUFA11 (120615433): NADH dehydrogenase [ubiquinone] 1 alpha subcomplex subunit 11 [K03956]
- SIRT6 (120615463): NAD-dependent protein deacetylase sirtuin-6 [K11416; EC 2.3.1.286]
- ACTB (120615525): actin, cytoplasmic 1 [K05692]
- AKT1S1 (120615527): proline-rich AKT1 substrate 1 isoform X1 [K16184]
- CPT1C (120615532): carnitine O-palmitoyltransferase 1, brain isoform isoform X1 [K19524; EC 2.3.1.21]
- MAP3K5 (120615779): mitogen-activated protein kinase kinase kinase 5 [K04426; EC 2.7.11.25]
- 120616361: long-chain-fatty-acid--CoA ligase 4-like isoform X1 [K01897; EC 6.2.1.3]
- NDUFA3 (120616482): NADH dehydrogenase [ubiquinone] 1 alpha subcomplex subunit 3 [K03947]
- 120616506: ubiquinol-cytochrome c reductase subunit 8 [K00418]
- ACSL6 (120616525): long-chain-fatty-acid--CoA ligase 6 isoform X1 [K01897; EC 6.2.1.3]
- 120617223: ubiquinol-cytochrome c reductase iron-sulfur subunit [K00411; EC 7.1.1.8]
- ADCY7 (120617254): adenylate cyclase type 7 isoform X1 [K08047; EC 4.6.1.1]
- ADCY10 (120617695): adenylate cyclase type 10 [K11265; EC 4.6.1.1]
- SMARCD1 (120618177): SWI/SNF-related matrix-associated actin-dependent regulator of chromatin subfamily D member 1 [K11650]
- 120618179: cytochrome c oxidase assembly protein COX14 [K18181]
- PRKAG1 (120618205): 5'-AMP-activated protein kinase subunit gamma-1 isoform X1 [K07200]
- ADCY6 (120618216): adenylate cyclase type 6 isoform X1 [K08046; EC 4.6.1.1]
- RPS6KA2 (120618267): ribosomal protein S6 kinase alpha-2 [K04373; EC 2.7.11.1]
- KRAS (120618351): GTPase KRas isoform X1 [K07827]
- ACSL1 (120618441): long-chain-fatty-acid--CoA ligase 1 isoform X1 [K01897; EC 6.2.1.3]
- NDUFB7 (120618472): NADH dehydrogenase [ubiquinone] 1 beta subcomplex subunit 7 [K03963]
- PRKACA (120618485): cAMP-dependent protein kinase catalytic subunit alpha [K04345; EC 2.7.11.11]
- 120618791: F-type H+-transporting ATPase subunit g [K02140]
- 120619091: cytochrome c oxidase assembly protein COX20, mitochondrial [K18184]
- DPF3 (120619466): zinc finger protein DPF3 isoform X1 [K22198]
- NDUFB1 (120619622): NADH dehydrogenase [ubiquinone] 1 beta subcomplex subunit 1 [K03957]
- SLC25A29 (120619693): mitochondrial basic amino acids transporter [K15109]
- NDUFB10 (120620248): NADH dehydrogenase [ubiquinone] 1 beta subcomplex subunit 10 [K03966]
- TSC2 (120620251): tuberin isoform X1 [K07207]
- MLST8 (120620262): target of rapamycin complex subunit LST8 isoform X1 [K08266]
- 120620319: ubiquinol-cytochrome c reductase subunit 6 [K00416]
- ADCY9 (120620331): adenylate cyclase type 9 [K08049; EC 4.6.1.1]
- 120620534: cytochrome c oxidase subunit 6a [K02266]
- 120620774: cytochrome c oxidase assembly protein COX11, mitochondrial isoform X1 [K02258]
- RPS6KB1 (120620825): ribosomal protein S6 kinase beta-1 isoform X1 [K04688; EC 2.7.11.1]
- 120621054: LOW QUALITY PROTEIN: cytochrome c oxidase assembly factor 7 [K18180]
- CPT2 (120621294): carnitine O-palmitoyltransferase 2, mitochondrial isoform X1 [K08766; EC 2.3.1.21]
- PPARG (120621474): peroxisome proliferator-activated receptor gamma isoform X1 [K08530]
- ADCY3 (120621545): LOW QUALITY PROTEIN: adenylate cyclase type 3 [K08043; EC 4.6.1.1]
- 120621725: cytochrome c oxidase subunit 7a [K02270]
- SMARCA2 (120621729): probable global transcription activator SNF2L2 isoform X1 [K11647; EC 5.6.2.-]
- PRKAA2 (120621730): 5'-AMP-activated protein kinase catalytic subunit alpha-2 isoform X1 [K07198; EC 2.7.11.31]
- SOS1 (120621751): son of sevenless homolog 1 isoform X1 [K03099]
- NDUFAF7 (120621779): protein arginine methyltransferase NDUFAF7, mitochondrial isoform X1 [K18164]
- SDHD (120621994): succinate dehydrogenase [ubiquinone] cytochrome b small subunit, mitochondrial isoform X1 [K00237]
- ATP5MG (120622053): ATP synthase subunit g, mitochondrial [K02140]
- 120622928: cytochrome c oxidase subunit 4 [K02263]

## Compounds on the reference map, across all species
ATP; NADH; ADP; CoA; Acetyl-CoA; Acyl-CoA; H+; Glycerol; Fatty acid; Diacylglycerol; L-Carnitine; Triacylglycerol; L-Noradrenaline; 3',5'-Cyclic AMP; Nicotine; 3',5'-Cyclic GMP; Estradiol-17beta; FADH2; 1-Acylglycerol; O-Acylcarnitine; Triiodothyronine; Anandamide; 2-Arachidonoylglycerol

## Related pathways
- Citrate cycle (TCA cycle); Oxidative phosphorylation; MAPK signaling pathway; cGMP-PKG signaling pathway; cAMP signaling pathway; mTOR signaling pathway; Regulation of lipolysis in adipocytes
